Cysteine and methionine metabolism in Salmonella enterica subsp. enterica serovar Heidelberg str. B182
Subsystem of Path2Models BMID000000142085, a genome-scale metabolic model of Salmonella enterica subsp. enterica serovar Heidelberg str. B182. It holds 37 reactions and 46 genes.
The model assigns no subsystems; reactions are grouped by the KEGG pathway of their KEGG reaction, so a group may be only a fragment of its pathway. Arrows are two-way because the pipeline did not curate directions.

1. ATP:L-aspartate 4-phosphotransferase, EC 2.7.2.4
   ATP + L-aspartate(1-) <-> 4-phosphonato-L-aspartic acid(2-) + ADP  (intracellular)
   Genes: SU5_0199 or SU5_0296 or SU5_0639 or MetaCyc_GH9O_1_MONOMER or MetaCyc_GH9O_5072_MONOMER or MetaCyc_GH9O_5187_MONOMER
   KEGG R00480

2. L-Aspartate-4-semialdehyde:NADP+ oxidoreductase (phosphorylating), EC 1.2.1.11
   H(+) + 4-phosphonato-L-aspartic acid(2-) + NADPH <-> L-aspartate 4-semialdehyde + NADP(+) + phosphate  (intracellular)
   Genes: SU5_04014 or MetaCyc_GH9O_4384_MONOMER
   KEGG R02291

3. L-Homoserine:NAD+ oxidoreductase, EC 1.1.1.3
   H(+) + NADH(2-) + L-aspartate 4-semialdehyde <-> L-homoserine zwitterion + NAD(+)  (intracellular)
   Genes: SU5_0199 or SU5_0639
   KEGG R01773

4. L-homoserine:NADP+ oxidoreductase, EC 1.1.1.3
   H(+) + L-aspartate 4-semialdehyde + NADPH <-> L-homoserine zwitterion + NADP(+)  (intracellular)
   Genes: SU5_0199 or SU5_0639 or MetaCyc_GH9O_1_MONOMER or MetaCyc_GH9O_5072_MONOMER
   KEGG R01775

5. Succinyl-CoA:L-homoserine O-succinyltransferase, EC 2.3.1.46
   CoA + O-succinyl-L-homoserinate(1-) <-> L-homoserine zwitterion + succinyl-CoA(5-)  (intracellular)
   Genes: SU5_0257
   KEGG R01777

6. Methylthioadenosine methylthioribohydrolase, EC 3.2.2.16, 3.2.2.9
   adenine + 5-S-methyl-5-thio-alpha-D-ribofuranose <-> 5'-S-methyl-5'-thioadenosine + H2O  (intracellular)
   Genes: SU5_0856 or MetaCyc_GH9O_264_MONOMER
   KEGG R01401

7. S-adenosylmethioninamine:putrescine 3-aminopropyltransferase, EC 2.5.1.16
   H(+) + spermidine(3+) + 5'-S-methyl-5'-thioadenosine <-> putrescine + S-adenosylmethioninaminium  (intracellular)
   Genes: SU5_0808 or MetaCyc_GH9O_204_MONOMER
   KEGG R01920

8. S-adenosyl-L-methionine carboxy-lyase [(5-deoxy-5-adenosyl)(3-aminopropyl)methylsulfonium-forming], EC 4.1.1.50
   H(+) + S-adenosyl-L-methionine <-> CO(2) + S-adenosylmethioninaminium  (intracellular)
   Genes: SU5_0807 or MetaCyc_GH9O_203_MONOMER
   KEGG R00178

9. S-adenosylmethioninamine:spermidine 3-aminopropyltransferase, EC 2.5.1.16, 2.5.1.22
   H(+) + 5'-S-methyl-5'-thioadenosine + spermine(4+) <-> spermidine(3+) + S-adenosylmethioninaminium  (intracellular)
   Genes: SU5_0808
   KEGG R02869

10. S-methyl-5'-thioadenosine:phosphate S-methyl-5-thio-alpha-D-ribosyl-transferase, EC 2.4.2.28
   adenine + S-methyl-5-thio-alpha-D-ribose 1-phosphate(2-) <-> 5'-S-methyl-5'-thioadenosine + phosphate  (intracellular)
   Genes: MetaCyc_GH9O_264_MONOMER
   KEGG R01402

11. L-cystathionine L-homocysteine-lyase (deaminating; pyruvate-forming), EC 4.4.1.8
   H2O + L-cystathionine dizwitterion <-> homocysteine zwitterion + NH4(+) + pyruvate  (intracellular)
   Genes: SU5_02170 or SU5_03657 or MetaCyc_GH9O_3935_MONOMER
   KEGG R01286

12. 5-Methyltetrahydrofolate:L-homocysteine S-methyltransferase, EC 2.1.1.13, 2.1.1.14
   L-methionine zwitterion + (6S)-5,6,7,8-tetrahydrofolate <-> homocysteine zwitterion + 5-methyltetrahydrofolate(2-)  (intracellular)
   Genes: SU5_0263 or SU5_074 or MetaCyc_GH9O_5171_MONOMER
   KEGG R00946

13. 5-Methyltetrahydropteroyltri-L-glutamate:L-homocysteine S-methyltransferase, EC 2.1.1.14
   homocysteine zwitterion + 5-methyltetrahydropteroyltri-L-glutamate(4-) <-> tetrahydropteroyltri-L-glutamate(4-) + L-methionine zwitterion  (intracellular)
   Genes: SU5_074 or SU5_0263 or MetaCyc_GH9O_4909_MONOMER
   KEGG R04405

14. R07396, EC 2.6.1.2, 2.6.1.42, 2.6.1.5, 2.6.1.57, 2.6.1.6, 2.6.1.73
   4-methylthio-2-oxobutanoate + L-glutamate <-> 2-oxoglutarate + L-methionine zwitterion  (intracellular)
   Genes: SU5_0323
   KEGG R07396

15. ATP:L-methionine S-adenosyltransferase, EC 2.5.1.6
   H2O + ATP + L-methionine zwitterion <-> diphosphate(3-) + S-adenosyl-L-methionine + phosphate  (intracellular)
   Genes: SU5_03589 or MetaCyc_GH9O_3843_MONOMER
   KEGG R00177

16. S-Adenosyl-L-methionine:DNA (cytosine-5-)-methyltransferase, EC 2.1.1.37
   H(+) + a DNA 5-methylcytosine + S-adenosyl-L-homocysteine <-> DNA-Cytosines + S-adenosyl-L-methionine  (intracellular)
   Genes: SU5_02594 or MetaCyc_GH9O_1154_MONOMER or MetaCyc_GH9O_5642_MONOMER
   KEGG R04858

17. S-Adenosyl-L-methionine:L-homocysteine S-methyltransferase, EC 2.1.1.-, 2.1.1.10
   H(+) + S-adenosyl-L-homocysteine + L-methionine zwitterion <-> homocysteine zwitterion + S-adenosyl-L-methionine  (intracellular)
   Genes: SU5_0263 or SU5_074
   KEGG R00650

18. S-(5-deoxy-D-ribos-5-yl)-L-homocysteine homocysteine-lyase [(4S)-4,5-dihydroxypentan-2,3-dione-forming], EC 4.4.1.21
   homocysteine zwitterion + (S)-4,5-dihydroxypentane-2,3-dione <-> S-(5-deoxy-D-ribos-5-yl)-L-homocysteine zwitterion  (intracellular)
   Genes: SU5_03302 or MetaCyc_GH9O_3493_MONOMER
   KEGG R01291

19. S-Adenosyl-L-homocysteine homocysteinylribohydrolase, EC 3.2.2.9
   adenine + S-(5-deoxy-D-ribos-5-yl)-L-homocysteine zwitterion <-> S-adenosyl-L-homocysteine + H2O  (intracellular)
   Genes: SU5_0856 or MetaCyc_GH9O_264_MONOMER
   KEGG R00194

20. O4-succinyl-L-homoserine:hydrogen sulfide S-(3-amino-3-carboxypropyl)transferase, EC 2.5.1.-, 2.5.1.48, 4.2.99.9
   O-succinyl-L-homoserinate(1-) + hydrogen sulfide <-> homocysteine zwitterion + succinate(2-)  (intracellular)
   Genes: SU5_0198
   KEGG R01288

21. O-acetyl-L-homoserine acetate-lyase (L-homocysteine forming), EC 2.5.1.49
   H(+) + thioredoxin + trioxidosulfanidosulfate(1-) + O-acetyl-L-homoserine zwitterion <-> homocysteine zwitterion + thioredoxin disulfide + acetate + HSO(3)(-)  (intracellular)
   Genes: SU5_0198
   KEGG R02026

22. O3-acetyl-L-serine:hydrogen-sulfide 2-amino-2-carboxyethyltransferase, EC 2.5.1.47, 2.5.1.49, 2.5.1.65, 4.2.99.8
   acetate + L-cysteine zwitterion <-> O-acetyl-L-serine zwitterion + hydrogen sulfide  (intracellular)
   Genes: SU5_01150 or SU5_03033 or SU5_03042 or MetaCyc_GH9O_512_MONOMER or MetaCyc_GH9O_524_MONOMER
   KEGG R00897

23. acetyl-CoA:L-serine O-acetyltransferase, EC 2.3.1.30
   CoA + O-acetyl-L-serine zwitterion <-> acetyl-CoA(4-) + L-serine  (intracellular)
   Genes: SU5_04176 or MetaCyc_GH9O_4585_MONOMER
   KEGG R00586

24. L-Serine hydro-lyase, EC 4.3.1.17
   2-aminoacrylic acid + H2O <-> L-serine  (intracellular)
   Genes: SU5_02429 or SU5_02788 or SU5_03460 or SU5_03734
   KEGG R00590

25. L-serine hydro-lyase (adding homocysteine; L-cystathionine-forming), EC 4.2.1.22
   H2O + L-cystathionine dizwitterion <-> homocysteine zwitterion + L-serine  (intracellular)
   Genes: MetaCyc_GH9O_512_MONOMER or MetaCyc_GH9O_524_MONOMER
   KEGG R01290

26. Trimethylaminoacetate:L-homosysteine S-methyltransferase, EC 2.1.1.5
   homocysteine zwitterion + betaine <-> N,N-dimethylglycine zwitterion + L-methionine zwitterion  (intracellular)
   Genes: SU5_0263 or SU5_074
   KEGG R02821

27. L-Methionine:oxygen oxidoreductase (deaminating), EC 1.4.3.2
   H2O + dioxygen + L-methionine zwitterion <-> NH4(+) + hydrogen peroxide + 4-methylthio-2-oxobutanoate  (intracellular)
   Genes: SU5_0323
   KEGG R00648

28. L-Cystine L-Cysteine-lyase (deaminating), EC 4.4.1.1, 4.4.1.8
   H2O + L-cystine zwitterion <-> NH4(+) + pyruvate + 3-disulfanyl-L-alanine zwitterion  (intracellular)
   Genes: SU5_02170 or SU5_03657
   KEGG R02408

29. D-cysteine sulfide-lyase (deaminating; pyruvate-forming), EC 4.4.1.15
   H2O + D-cysteine zwitterion <-> H(+) + NH4(+) + pyruvate + hydrogen sulfide  (intracellular)
   Genes: SU5_02557 or MetaCyc_GH9O_1201_MONOMER
   KEGG R01874

30. L-Cysteine hydrogen-sulfide-lyase (deaminating; pyruvate-forming), EC 4.1.99.1, 4.4.1.1, 4.4.1.8
   H2O + L-cysteine zwitterion <-> H(+) + NH4(+) + pyruvate + hydrogen sulfide  (intracellular)
   Genes: SU5_02170 or SU5_03657
   KEGG R00782

31. O-acetyl-L-homoserine:hydrogen sulfide S-(3-amino-3-carboxypropyl)transferase, EC 2.5.1.49, 4.2.99.10, 4.2.99.8
   O-acetyl-L-homoserine zwitterion + hydrogen sulfide <-> homocysteine zwitterion + acetate  (intracellular)
   Genes: SU5_0198
   KEGG R01287

32. O3-Acetyl-L-serine acetate-lyase (adding hydrogen sulfide), EC 2.5.1.47, 2.5.1.48
   H(+) + S-sulfo-L-cysteine + acetate <-> trioxidosulfanidosulfate(1-) + O-acetyl-L-serine zwitterion  (intracellular)
   Genes: SU5_03042 or MetaCyc_GH9O_512_MONOMER or MetaCyc_GH9O_524_MONOMER
   KEGG R03132

33. 3-Mercaptopyruvate:cyanide sulfurtransferase, EC 2.8.1.2
   pyruvate + trioxidosulfanidosulfate(1-) <-> 3-mercaptopyruvate + HSO(3)(-)  (intracellular)
   Genes: SU5_03130
   KEGG R03105

34. O-Acetyl-L-homoserine succinate-lyase (adding cysteine), EC 2.5.1.48, 2.5.1.49, 4.2.99.9
   H(+) + acetate + L-cystathionine dizwitterion <-> L-cysteine zwitterion + O-acetyl-L-homoserine zwitterion  (intracellular)
   Genes: SU5_0198 or MetaCyc_GH9O_5071_MONOMER
   KEGG R03217

35. O-Succinyl-L-homoserine succinate-lyase (adding cysteine), EC 2.5.1.48, 4.2.99.9
   H(+) + succinate(2-) + L-cystathionine dizwitterion <-> L-cysteine zwitterion + O-succinyl-L-homoserinate(1-)  (intracellular)
   Genes: SU5_0198 or MetaCyc_GH9O_5071_MONOMER
   KEGG R03260

36. L-cystathionine cysteine-lyase (deaminating; 2-oxobutanoate-forming), EC 4.4.1.1
   H2O + L-cystathionine dizwitterion <-> NH4(+) + 2-oxobutanoate + L-cysteine zwitterion  (intracellular)
   Genes: MetaCyc_GH9O_524_MONOMER
   KEGG R01001

37. O-Succinyl-L-homoserine succinate-lyase (deaminating; 2-oxobutanoate-forming), EC 2.5.1.48, 4.2.99.9
   H(+) + H2O + O-succinyl-L-homoserinate(1-) <-> 2 H(+) + NH4(+) + 2-oxobutanoate + succinate(2-)  (intracellular)
   Genes: SU5_0198 or MetaCyc_GH9O_5071_MONOMER
   KEGG R00999